Transport, periplasmatic in Escherichia coli MS 200 1 (part 5 of 5)
Subsystem of AGORA2 Escherichia coli MS 200 1, a genome-scale metabolic model of Escherichia coli MS 200 1, version 2.01. It holds 1132 reactions.

916. SKF 96990 Glucuronide diffusion extracellular to periplasm
   SKF 96990 Glucuronide [extracellular space] <-> SKF 96990 Glucuronide [periplasm]

917. Glucuronate transport in via proton symport SKF 96990 Glucuronide, periplasmatic
   H+ [periplasm] + SKF 96990 Glucuronide [periplasm] -> H+ [cytosol] + SKF 96990 Glucuronide [cytosol]

918. beta-glucuronidase reaction product export SKF 96990, periplasmatic
   SKF 96990 [cytosol] -> SKF 96990 [periplasm]

919. SKF 96990 diffusion extracellular to periplasm
   SKF 96990 [extracellular space] <-> SKF 96990 [periplasm]

920. SKF 89124 Glucuronide diffusion extracellular to periplasm
   SKF 89124 Glucuronide [extracellular space] <-> SKF 89124 Glucuronide [periplasm]

921. Glucuronate transport in via proton symport SKF 89124 Glucuronide, periplasmatic
   H+ [periplasm] + SKF 89124 Glucuronide [periplasm] -> H+ [cytosol] + SKF 89124 Glucuronide [cytosol]

922. beta-glucuronidase reaction product export Hydroxy Ropinirole, periplasmatic
   Hydroxy Ropinirole [cytosol] -> Hydroxy Ropinirole [periplasm]

923. Hydroxy Ropinirole diffusion extracellular to periplasm
   Hydroxy Ropinirole [extracellular space] <-> Hydroxy Ropinirole [periplasm]

924. rosuvastatin-glucuronide diffusion extracellular to periplasm
   rosuvastatin-glucuronide [extracellular space] <-> rosuvastatin-glucuronide [periplasm]

925. Glucuronate transport in via proton symport rosuvastatin-glucuronide, periplasmatic
   H+ [periplasm] + rosuvastatin-glucuronide [periplasm] -> H+ [cytosol] + rosuvastatin-glucuronide [cytosol]

926. beta-glucuronidase reaction product export rosuvastatin, periplasmatic
   rosuvastatin [cytosol] -> rosuvastatin [periplasm]

927. rosuvastatin diffusion extracellular to periplasm
   rosuvastatin [extracellular space] <-> rosuvastatin [periplasm]

928. R-6-Hydroxywarfarin Glucuronate diffusion extracellular to periplasm
   R-6-Hydroxywarfarin Glucuronate [extracellular space] <-> R-6-Hydroxywarfarin Glucuronate [periplasm]

929. Glucuronate transport in via proton symport R-6-Hydroxywarfarin Glucuronate, periplasmatic
   R-6-Hydroxywarfarin Glucuronate [periplasm] + H+ [periplasm] -> R-6-Hydroxywarfarin Glucuronate [cytosol] + H+ [cytosol]

930. beta-glucuronidase reaction product export R-6-Hydroxywarfarin, periplasmatic
   R-6-Hydroxywarfarin [cytosol] -> R-6-Hydroxywarfarin [periplasm]

931. R-6-Hydroxywarfarin diffusion extracellular to periplasm
   R-6-Hydroxywarfarin [extracellular space] <-> R-6-Hydroxywarfarin [periplasm]

932. R-7-Hydroxy Warfarin Glucuronate diffusion extracellular to periplasm
   R-7-Hydroxy Warfarin Glucuronate [extracellular space] <-> R-7-Hydroxy Warfarin Glucuronate [periplasm]

933. Glucuronate transport in via proton symport R-7-Hydroxy Warfarin Glucuronate, periplasmatic
   R-7-Hydroxy Warfarin Glucuronate [periplasm] + H+ [periplasm] -> R-7-Hydroxy Warfarin Glucuronate [cytosol] + H+ [cytosol]

934. beta-glucuronidase reaction product export R-7-Hydroxywarfarin, periplasmatic
   R-7-Hydroxywarfarin [cytosol] -> R-7-Hydroxywarfarin [periplasm]

935. R-7-Hydroxywarfarin diffusion extracellular to periplasm
   R-7-Hydroxywarfarin [extracellular space] <-> R-7-Hydroxywarfarin [periplasm]

936. R-8-Hydroxywarfarin Glucuronate diffusion extracellular to periplasm
   R-8-Hydroxywarfarin Glucuronate [extracellular space] <-> R-8-Hydroxywarfarin Glucuronate [periplasm]

937. Glucuronate transport in via proton symport R-8-Hydroxywarfarin Glucuronate, periplasmatic
   R-8-Hydroxywarfarin Glucuronate [periplasm] + H+ [periplasm] -> R-8-Hydroxywarfarin Glucuronate [cytosol] + H+ [cytosol]

938. beta-glucuronidase reaction product export R-8-Hydroxywarfarin, periplasmatic
   R-8-Hydroxywarfarin [cytosol] -> R-8-Hydroxywarfarin [periplasm]

939. R-8-Hydroxywarfarin diffusion extracellular to periplasm
   R-8-Hydroxywarfarin [extracellular space] <-> R-8-Hydroxywarfarin [periplasm]

940. Salicin diffusion extracellular to periplasm
   Salicin [extracellular space] <-> Salicin [periplasm]

941. salicin transport via PEP:Pyr PTS, periplasmatic
   Phosphoenolpyruvate [cytosol] + Salicin [periplasm] -> Pyruvate [cytosol] + Salicin 6-phosphate [cytosol]

942. D-glucitol diffusion extracellular to periplasm
   D-glucitol [extracellular space] <-> D-glucitol [periplasm]

943. D sorbitol transport via PEPPyr PTS, periplasmatic
   Phosphoenolpyruvate [cytosol] + D-glucitol [periplasm] -> Pyruvate [cytosol] + D-Sorbitol 6-phosphate [cytosol]

944. beta-glucuronidase reaction product export Sb-611855 (Intermediate Of M3), periplasmatic
   Sb-611855 (Intermediate Of M3) [cytosol] -> Sb-611855 (Intermediate Of M3) [periplasm]

945. Sb-611855 (Intermediate Of M3) diffusion extracellular to periplasm
   Sb-611855 (Intermediate Of M3) [extracellular space] <-> Sb-611855 (Intermediate Of M3) [periplasm]

946. beta-glucuronidase reaction product export Sb_Y (Intermediate Of M4), periplasmatic
   Sb_Y (Intermediate Of M4) [cytosol] -> Sb_Y (Intermediate Of M4) [periplasm]

947. Sb_Y (Intermediate Of M4) diffusion extracellular to periplasm
   Sb_Y (Intermediate Of M4) [extracellular space] <-> Sb_Y (Intermediate Of M4) [periplasm]

948. SCH 488128 diffusion extracellular to periplasm
   SCH 488128 [extracellular space] <-> SCH 488128 [periplasm]

949. Glucuronate transport in via proton symport SCH 488128, periplasmatic
   H+ [periplasm] + SCH 488128 [periplasm] -> H+ [cytosol] + SCH 488128 [cytosol]

950. SCH 57871 Glucuronide diffusion extracellular to periplasm
   SCH 57871 Glucuronide [extracellular space] <-> SCH 57871 Glucuronide [periplasm]

951. Glucuronate transport in via proton symport SCH 57871 Glucuronide, periplasmatic
   H+ [periplasm] + SCH 57871 Glucuronide [periplasm] -> H+ [cytosol] + SCH 57871 Glucuronide [cytosol]

952. beta-glucuronidase reaction product export SCH 57871, periplasmatic
   SCH 57871 [cytosol] -> SCH 57871 [periplasm]

953. SCH 57871 diffusion extracellular to periplasm
   SCH 57871 [extracellular space] <-> SCH 57871 [periplasm]

954. selenite diffusion extracellular to periplasm
   selenite [extracellular space] <-> selenite [periplasm]

955. selenate diffusion extracellular to periplasm
   selenate [extracellular space] <-> selenate [periplasm]

956. D-serine diffusion extracellular to periplasm
   D-serine [extracellular space] <-> D-serine [periplasm]

957. d_Serine transport via proton symport, periplasmatic
   H+ [periplasm] + D-serine [periplasm] <-> H+ [cytosol] + D-serine [cytosol]

958. L-serine diffusion extracellular to periplasm
   L-serine [extracellular space] <-> L-serine [periplasm]

959. Major Facilitator (Mfs) Tcdb:2.A.18.8.1, periplasmatic
   H+ [periplasm] + L-serine [periplasm] -> H+ [cytosol] + L-serine [cytosol]

960. Major Facilitator (Mfs) Tcdb:2.A.1.44.1, periplasmatic
   L-serine [periplasm] <-> L-serine [cytosol]

961. Nw 1689 Acyl Glucuronide diffusion extracellular to periplasm
   Nw 1689 Acyl Glucuronide [extracellular space] <-> Nw 1689 Acyl Glucuronide [periplasm]

962. Glucuronate transport in via proton symport Nw 1689 Acyl Glucuronide, periplasmatic
   H+ [periplasm] + Nw 1689 Acyl Glucuronide [periplasm] -> H+ [cytosol] + Nw 1689 Acyl Glucuronide [cytosol]

963. beta-glucuronidase reaction product export Nw 1689 (N-Dealkylated Safinamide), periplasmatic
   Nw 1689 (N-Dealkylated Safinamide) [cytosol] -> Nw 1689 (N-Dealkylated Safinamide) [periplasm]

964. Nw 1689 (N-Dealkylated Safinamide) diffusion extracellular to periplasm
   Nw 1689 (N-Dealkylated Safinamide) [extracellular space] <-> Nw 1689 (N-Dealkylated Safinamide) [periplasm]

965. Sulfathiazole Glucuronide diffusion extracellular to periplasm
   Sulfathiazole Glucuronide [extracellular space] <-> Sulfathiazole Glucuronide [periplasm]

966. Glucuronate transport in via proton symport Sulfathiazole Glucuronide, periplasmatic
   H+ [periplasm] + Sulfathiazole Glucuronide [periplasm] -> H+ [cytosol] + Sulfathiazole Glucuronide [cytosol]

967. beta-glucuronidase reaction product export Sulfathiazole, periplasmatic
   Sulfathiazole [cytosol] -> Sulfathiazole [periplasm]

968. Sulfathiazole diffusion extracellular to periplasm
   Sulfathiazole [extracellular space] <-> Sulfathiazole [periplasm]

969. Siroheme diffusion extracellular to periplasm
   Siroheme [extracellular space] <-> Siroheme [periplasm]

970. Siroheme transport via ABC system, periplasmatic
   ATP [cytosol] + H2O [cytosol] + Siroheme [periplasm] -> ADP [cytosol] + H+ [cytosol] + phosphate [cytosol] + Siroheme [cytosol]

971. simvastatin-acyl-glucuronide diffusion extracellular to periplasm
   simvastatin-acyl-glucuronide [extracellular space] <-> simvastatin-acyl-glucuronide [periplasm]

972. Glucuronate transport in via proton symport simvastatin-acyl-glucuronide, periplasmatic
   H+ [periplasm] + simvastatin-acyl-glucuronide [periplasm] -> H+ [cytosol] + simvastatin-acyl-glucuronide [cytosol]

973. 2-Sulfamoylacetylphenol Glucuronide diffusion extracellular to periplasm
   2-Sulfamoylacetylphenol Glucuronide [extracellular space] <-> 2-Sulfamoylacetylphenol Glucuronide [periplasm]

974. Glucuronate transport in via proton symport 2-Sulfamoylacetylphenol Glucuronide, periplasmatic
   H+ [periplasm] + 2-Sulfamoylacetylphenol Glucuronide [periplasm] -> H+ [cytosol] + 2-Sulfamoylacetylphenol Glucuronide [cytosol]

975. beta-glucuronidase reaction product export 2-Sulfamoylacetylphenol, periplasmatic
   2-Sulfamoylacetylphenol [cytosol] -> 2-Sulfamoylacetylphenol [periplasm]

976. 2-Sulfamoylacetylphenol diffusion extracellular to periplasm
   2-Sulfamoylacetylphenol [extracellular space] <-> 2-Sulfamoylacetylphenol [periplasm]

977. beta-glucuronidase reaction product export simvastatin dihydroxy acid form, periplasmatic
   simvastatin dihydroxy acid form [cytosol] -> simvastatin dihydroxy acid form [periplasm]

978. simvastatin dihydroxy acid form diffusion extracellular to periplasm
   simvastatin dihydroxy acid form [extracellular space] <-> simvastatin dihydroxy acid form [periplasm]

979. SN38 glucuronide diffusion extracellular to periplasm
   SN38 glucuronide [extracellular space] <-> SN38 glucuronide [periplasm]

980. Glucuronate transport in via proton symport SN38 glucuronide, periplasmatic
   H+ [periplasm] + SN38 glucuronide [periplasm] -> H+ [cytosol] + SN38 glucuronide [cytosol]

981. beta-glucuronidase reaction product export SN-38 (active metabolite of irinotecan), periplasmatic
   SN-38 [cytosol] -> SN-38 [periplasm]

982. SN-38 diffusion extracellular to periplasm
   SN-38 [extracellular space] <-> SN-38 [periplasm]

983. sulfate diffusion extracellular to periplasm
   sulfate [extracellular space] <-> sulfate [periplasm]

984. sulfate transport in via proton symport, periplasmatic
   H+ [periplasm] + sulfate [periplasm] <-> H+ [cytosol] + sulfate [cytosol]

985. sulfate transport via ABC system, periplasmatic, EC 3.6.3.25
   ATP [cytosol] + H2O [cytosol] + sulfate [periplasm] -> ADP [cytosol] + H+ [cytosol] + phosphate [cytosol] + sulfate [cytosol]

986. Spermidine diffusion extracellular to periplasm
   Spermidine [extracellular space] <-> Spermidine [periplasm]

987. spermidine transport via ABC system, periplasmatic, EC 3.6.3.31
   ATP [cytosol] + H2O [cytosol] + Spermidine [periplasm] -> ADP [cytosol] + H+ [cytosol] + phosphate [cytosol] + Spermidine [cytosol]

988. Sulfinpyrazone Glucuronide diffusion extracellular to periplasm
   Sulfinpyrazone Glucuronide [extracellular space] <-> Sulfinpyrazone Glucuronide [periplasm]

989. Glucuronate transport in via proton symport Sulfinpyrazone Glucuronide, periplasmatic
   H+ [periplasm] + Sulfinpyrazone Glucuronide [periplasm] -> H+ [cytosol] + Sulfinpyrazone Glucuronide [cytosol]

990. Sulfinpyrazone Sulfone Glucuronide diffusion extracellular to periplasm
   Sulfinpyrazone Sulfone Glucuronide [extracellular space] <-> Sulfinpyrazone Sulfone Glucuronide [periplasm]

991. Glucuronate transport in via proton symport Sulfinpyrazone Sulfone Glucuronide, periplasmatic
   H+ [periplasm] + Sulfinpyrazone Sulfone Glucuronide [periplasm] -> H+ [cytosol] + Sulfinpyrazone Sulfone Glucuronide [cytosol]

992. beta-glucuronidase reaction product export Sulfinpyrazone Sulfone, periplasmatic
   Sulfinpyrazone Sulfone [cytosol] -> Sulfinpyrazone Sulfone [periplasm]

993. Sulfinpyrazone Sulfone diffusion extracellular to periplasm
   Sulfinpyrazone Sulfone [extracellular space] <-> Sulfinpyrazone Sulfone [periplasm]

994. beta-glucuronidase reaction product export Sulfinpyrazone, periplasmatic
   Sulfinpyrazone [cytosol] -> Sulfinpyrazone [periplasm]

995. Sulfinpyrazone diffusion extracellular to periplasm
   Sulfinpyrazone [extracellular space] <-> Sulfinpyrazone [periplasm]

996. Sitagliptin M3 (Ether Glucuronide Conjugate Of A Hydroxylated Derivative) diffusion extracellular to periplasm
   Sitagliptin M3 (Ether Glucuronide Conjugate Of A Hydroxylated Derivative) [extracellular space] <-> Sitagliptin M3 (Ether Glucuronide Conjugate Of A Hydroxylated Derivative) [periplasm]

997. Glucuronate transport in via proton symport Sitagliptin M3 (Ether Glucuronide Conjugate Of A Hydroxylated Derivative), periplasm... <Preview truncated at 128 characters>
   H+ [periplasm] + Sitagliptin M3 (Ether Glucuronide Conjugate Of A Hydroxylated Derivative) [periplasm] -> H+ [cytosol] + Sitagliptin M3 (Ether Glucuronide Conjugate Of A Hydroxylated Derivative) [cytosol]

998. Sitagliptin M4 (N-Carbomyl Glucuronide Conjugate) diffusion extracellular to periplasm
   Sitagliptin M4 (N-Carbomyl Glucuronide Conjugate) [extracellular space] <-> Sitagliptin M4 (N-Carbomyl Glucuronide Conjugate) [periplasm]

999. Glucuronate transport in via proton symport Sitagliptin M4 (N-Carbomyl Glucuronide Conjugate), periplasmatic
   H+ [periplasm] + Sitagliptin M4 (N-Carbomyl Glucuronide Conjugate) [periplasm] -> H+ [cytosol] + Sitagliptin M4 (N-Carbomyl Glucuronide Conjugate) [cytosol]

1000. beta-glucuronidase reaction product export Sitagliptin, periplasmatic
   Sitagliptin [cytosol] -> Sitagliptin [periplasm]

1001. Sitagliptin diffusion extracellular to periplasm
   Sitagliptin [extracellular space] <-> Sitagliptin [periplasm]

1002. Stachyose diffusion extracellular to periplasm
   Stachyose [extracellular space] <-> Stachyose [periplasm]

1003. stachyose transport via ABC system (import), periplasmatic
   ATP [cytosol] + H2O [cytosol] + Stachyose [periplasm] -> ADP [cytosol] + H+ [cytosol] + phosphate [cytosol] + Stachyose [cytosol]

1004. Sucrose diffusion extracellular to periplasm
   Sucrose [extracellular space] <-> Sucrose [periplasm]

1005. sucrose transport via PEP:Pyr PTS, periplasmatic
   Phosphoenolpyruvate [cytosol] + Sucrose [periplasm] -> Pyruvate [cytosol] + Sucrose 6-phosphate [cytosol]

1006. sulfoacetate diffusion extracellular to periplasm
   sulfoacetate [extracellular space] <-> sulfoacetate [periplasm]

1007. sulfoacetate transport via ABC system, periplasmatic
   ATP [cytosol] + H2O [cytosol] + sulfoacetate [periplasm] -> ADP [cytosol] + H+ [cytosol] + phosphate [cytosol] + sulfoacetate [cytosol]

1008. S-4-Hydroxywarfarin Glucuronate diffusion extracellular to periplasm
   S-4-Hydroxywarfarin Glucuronate [extracellular space] <-> S-4-Hydroxywarfarin Glucuronate [periplasm]

1009. Glucuronate transport in via proton symport S-4-Hydroxywarfarin Glucuronate, periplasmatic
   S-4-Hydroxywarfarin Glucuronate [periplasm] + H+ [periplasm] -> S-4-Hydroxywarfarin Glucuronate [cytosol] + H+ [cytosol]

1010. beta-glucuronidase reaction product export S-4-Hydroxywarfarin, periplasmatic
   S-4-Hydroxywarfarin [cytosol] -> S-4-Hydroxywarfarin [periplasm]

1011. S-4-Hydroxywarfarin diffusion extracellular to periplasm
   S-4-Hydroxywarfarin [extracellular space] <-> S-4-Hydroxywarfarin [periplasm]

1012. S-6-Hydroxywarfarin Glucuronate diffusion extracellular to periplasm
   S-6-Hydroxywarfarin Glucuronate [extracellular space] <-> S-6-Hydroxywarfarin Glucuronate [periplasm]

1013. Glucuronate transport in via proton symport S-6-Hydroxywarfarin Glucuronate, periplasmatic
   S-6-Hydroxywarfarin Glucuronate [periplasm] + H+ [periplasm] -> S-6-Hydroxywarfarin Glucuronate [cytosol] + H+ [cytosol]

1014. beta-glucuronidase reaction product export S-6-Hydroxywarfarin, periplasmatic
   S-6-Hydroxywarfarin [cytosol] -> S-6-Hydroxywarfarin [periplasm]

1015. S-6-Hydroxywarfarin diffusion extracellular to periplasm
   S-6-Hydroxywarfarin [extracellular space] <-> S-6-Hydroxywarfarin [periplasm]

1016. D-Tagaturonate diffusion extracellular to periplasm
   D-Tagaturonate [extracellular space] <-> D-Tagaturonate [periplasm]

1017. D-Tagaturonate transport via ABC system, periplasmatic
   ATP [cytosol] + H2O [cytosol] + D-Tagaturonate [periplasm] -> ADP [cytosol] + H+ [cytosol] + phosphate [cytosol] + D-Tagaturonate [cytosol]

1018. N-(2-Methyl-3-Chlorophenyl)-Anthranilic Acid diffusion extracellular to periplasm
   N-(2-Methyl-3-Chlorophenyl)-Anthranilic Acid [extracellular space] <-> N-(2-Methyl-3-Chlorophenyl)-Anthranilic Acid [periplasm]

1019. Glucuronate transport in via proton symport N-(2-Methyl-3-Chlorophenyl)-Anthranilic Acid, periplasmatic
   H+ [periplasm] + N-(2-Methyl-3-Chlorophenyl)-Anthranilic Acid [periplasm] -> H+ [cytosol] + N-(2-Methyl-3-Chlorophenyl)-Anthranilic Acid [cytosol]

1020. Taurine diffusion extracellular to periplasm
   Taurine [extracellular space] <-> Taurine [periplasm]

1021. taurine transport via ABC system, periplasmatic, EC 3.6.3.36
   ATP [cytosol] + H2O [cytosol] + Taurine [periplasm] -> ADP [cytosol] + H+ [cytosol] + phosphate [cytosol] + Taurine [cytosol]

1022. Taurocholate diffusion extracellular to periplasm
   taurocholate [extracellular space] <-> taurocholate [periplasm]

1023. taurochenodeoxycholate diffusion extracellular to periplasm
   taurochenodeoxycholate [extracellular space] <-> taurochenodeoxycholate [periplasm]

1024. Taurodeoxycholic acid diffusion extracellular to periplasm
   Taurodeoxycholic acid [extracellular space] <-> Taurodeoxycholic acid [periplasm]

1025. Troglitazone Glucuronide diffusion extracellular to periplasm
   Troglitazone Glucuronide [extracellular space] <-> Troglitazone Glucuronide [periplasm]

1026. Glucuronate transport in via proton symport Troglitazone Glucuronide, periplasmatic
   H+ [periplasm] + Troglitazone Glucuronide [periplasm] -> H+ [cytosol] + Troglitazone Glucuronide [cytosol]

1027. beta-glucuronidase reaction product export Troglitazone, periplasmatic
   Troglitazone [cytosol] -> Troglitazone [periplasm]

1028. Troglitazone diffusion extracellular to periplasm
   Troglitazone [extracellular space] <-> Troglitazone [periplasm]

1029. Tetrahydrofolate secretion, periplasmatic
   5,6,7,8-Tetrahydrofolate [cytosol] -> 5,6,7,8-Tetrahydrofolate [periplasm]

1030. 5,6,7,8-Tetrahydrofolate diffusion extracellular to periplasm
   5,6,7,8-Tetrahydrofolate [extracellular space] <-> 5,6,7,8-Tetrahydrofolate [periplasm]

1031. Thiamin diffusion extracellular to periplasm
   Thiamin [extracellular space] <-> Thiamin [periplasm]

1032. thiamine transport via ABC system, periplasmatic
   ATP [cytosol] + H2O [cytosol] + Thiamin [periplasm] -> ADP [cytosol] + H+ [cytosol] + phosphate [cytosol] + Thiamin [cytosol]

1033. Thiamine Transport in via Proton Antiport, periplasmatic
   H+ [cytosol] + Thiamin [periplasm] <-> H+ [periplasm] + Thiamin [cytosol]

1034. L-threonine diffusion extracellular to periplasm
   L-threonine [extracellular space] <-> L-threonine [periplasm]

1035. L-threonine reversible transport via proton symport, periplasmatic
   H+ [periplasm] + L-threonine [periplasm] <-> H+ [cytosol] + L-threonine [cytosol]

1036. beta-glucuronidase reaction product export thiomethyl-sulphoxide-conjugate-acetaminophen, periplasmatic
   thiomethyl-sulphoxide-conjugate-acetaminophen [cytosol] -> thiomethyl-sulphoxide-conjugate-acetaminophen [periplasm]

1037. thiomethyl-sulphoxide-conjugate-acetaminophen diffusion extracellular to periplasm
   thiomethyl-sulphoxide-conjugate-acetaminophen [extracellular space] <-> thiomethyl-sulphoxide-conjugate-acetaminophen [periplasm]

1038. Thymidine diffusion extracellular to periplasm
   Thymidine [extracellular space] <-> Thymidine [periplasm]

1039. Thymidine Transport in via Proton Symport Reversible, periplasmatic
   H+ [periplasm] + Thymidine [periplasm] <-> H+ [cytosol] + Thymidine [cytosol]

1040. beta-glucuronidase reaction product export Tolfenamic Acid 1A, periplasmatic
   Tolfenamic Acid 1A [cytosol] -> Tolfenamic Acid 1A [periplasm]

1041. Tolfenamic Acid 1A diffusion extracellular to periplasm
   Tolfenamic Acid 1A [extracellular space] <-> Tolfenamic Acid 1A [periplasm]

1042. beta-glucuronidase reaction product export Tolfenamic Acid 1B, periplasmatic
   Tolfenamic Acid 1B [cytosol] -> Tolfenamic Acid 1B [periplasm]

1043. Tolfenamic Acid 1B diffusion extracellular to periplasm
   Tolfenamic Acid 1B [extracellular space] <-> Tolfenamic Acid 1B [periplasm]

1044. beta-glucuronidase reaction product export Tolfenamic Acid 1X, periplasmatic
   Tolfenamic Acid 1X [cytosol] -> Tolfenamic Acid 1X [periplasm]

1045. Tolfenamic Acid 1X diffusion extracellular to periplasm
   Tolfenamic Acid 1X [extracellular space] <-> Tolfenamic Acid 1X [periplasm]

1046. beta-glucuronidase reaction product export Tolfenamic Acid 2A, periplasmatic
   Tolfenamic Acid 2A [cytosol] -> Tolfenamic Acid 2A [periplasm]

1047. Tolfenamic Acid 2A diffusion extracellular to periplasm
   Tolfenamic Acid 2A [extracellular space] <-> Tolfenamic Acid 2A [periplasm]

1048. beta-glucuronidase reaction product export Tolfenamic Acid 2, periplasmatic
   Tolfenamic Acid 2 [cytosol] -> Tolfenamic Acid 2 [periplasm]

1049. Tolfenamic Acid 2 diffusion extracellular to periplasm
   Tolfenamic Acid 2 [extracellular space] <-> Tolfenamic Acid 2 [periplasm]

1050. beta-glucuronidase reaction product export Tolfenamic Acid 3, periplasmatic
   Tolfenamic Acid 3 [cytosol] -> Tolfenamic Acid 3 [periplasm]

1051. Tolfenamic Acid 3 diffusion extracellular to periplasm
   Tolfenamic Acid 3 [extracellular space] <-> Tolfenamic Acid 3 [periplasm]

1052. beta-glucuronidase reaction product export Tolfenamic Acid 4, periplasmatic
   Tolfenamic Acid 4 [cytosol] -> Tolfenamic Acid 4 [periplasm]

1053. Tolfenamic Acid 4 diffusion extracellular to periplasm
   Tolfenamic Acid 4 [extracellular space] <-> Tolfenamic Acid 4 [periplasm]

1054. N-(2-Hydroxymethyl-3-Chlorophenyl)-Anthranilic Acid  diffusion extracellular to periplasm
   N-(2-Hydroxymethyl-3-Chlorophenyl)-Anthranilic Acid [extracellular space] <-> N-(2-Hydroxymethyl-3-Chlorophenyl)-Anthranilic Acid [periplasm]

1055. Glucuronate transport in via proton symport N-(2-Hydroxymethyl-3-Chlorophenyl)-Anthranilic Acid, periplasmatic
   H+ [periplasm] + N-(2-Hydroxymethyl-3-Chlorophenyl)-Anthranilic Acid [periplasm] -> H+ [cytosol] + N-(2-Hydroxymethyl-3-Chlorophenyl)-Anthranilic Acid [cytosol]

1056. N-(2-Hydroxymethyl-3-Chloro-4-Hydroxyphenyl)-Anthranilic Acid  diffusion extracellular to periplasm
   N-(2-Hydroxymethyl-3-Chloro-4-Hydroxyphenyl)-Anthranilic Acid [extracellular space] <-> N-(2-Hydroxymethyl-3-Chloro-4-Hydroxyphenyl)-Anthranilic Acid [periplasm]

1057. Glucuronate transport in via proton symport N-(2-Hydroxymethyl-3-Chloro-4-Hydroxyphenyl)-Anthranilic Acid, periplasmatic
   H+ [periplasm] + N-(2-Hydroxymethyl-3-Chloro-4-Hydroxyphenyl)-Anthranilic Acid [periplasm] -> H+ [cytosol] + N-(2-Hydroxymethyl-3-Chloro-4-Hydroxyphenyl)-Anthranilic Acid [cytosol]

1058. N-(2-Formyl-3-Chlorophenyl) Anthranilic Acid  diffusion extracellular to periplasm
   N-(2-Formyl-3-Chlorophenyl) Anthranilic Acid [extracellular space] <-> N-(2-Formyl-3-Chlorophenyl) Anthranilic Acid [periplasm]

1059. Glucuronate transport in via proton symport N-(2-Formyl-3-Chlorophenyl) Anthranilic Acid, periplasmatic
   H+ [periplasm] + N-(2-Formyl-3-Chlorophenyl) Anthranilic Acid [periplasm] -> H+ [cytosol] + N-(2-Formyl-3-Chlorophenyl) Anthranilic Acid [cytosol]

1060. Tolfenamic Acid M4A diffusion extracellular to periplasm
   Tolfenamic Acid M4A [extracellular space] <-> Tolfenamic Acid M4A [periplasm]

1061. Glucuronate transport in via proton symport Tolfenamic Acid M4A, periplasmatic
   H+ [periplasm] + Tolfenamic Acid M4A [periplasm] -> H+ [cytosol] + Tolfenamic Acid M4A [cytosol]

1062. N-(2-Methyl-3- Chloro-4-Hydroxyphenyl)-Anthranilic Acid  diffusion extracellular to periplasm
   N-(2-Methyl-3- Chloro-4-Hydroxyphenyl)-Anthranilic Acid [extracellular space] <-> N-(2-Methyl-3- Chloro-4-Hydroxyphenyl)-Anthranilic Acid [periplasm]

1063. Glucuronate transport in via proton symport N-(2-Methyl-3- Chloro-4-Hydroxyphenyl)-Anthranilic Acid, periplasmatic
   H+ [periplasm] + N-(2-Methyl-3- Chloro-4-Hydroxyphenyl)-Anthranilic Acid [periplasm] -> H+ [cytosol] + N-(2-Methyl-3- Chloro-4-Hydroxyphenyl)-Anthranilic Acid [cytosol]

1064. Tolfenamic Acid M5A diffusion extracellular to periplasm
   Tolfenamic Acid M5A [extracellular space] <-> Tolfenamic Acid M5A [periplasm]

1065. Glucuronate transport in via proton symport Tolfenamic Acid M5A, periplasmatic
   H+ [periplasm] + Tolfenamic Acid M5A [periplasm] -> H+ [cytosol] + Tolfenamic Acid M5A [cytosol]

1066. Tolfenamic Acid M5B diffusion extracellular to periplasm
   Tolfenamic Acid M5B [extracellular space] <-> Tolfenamic Acid M5B [periplasm]

1067. Glucuronate transport in via proton symport Tolfenamic Acid M5B, periplasmatic
   H+ [periplasm] + Tolfenamic Acid M5B [periplasm] -> H+ [cytosol] + Tolfenamic Acid M5B [cytosol]

1068. N-(2-Methyl-3-Chloro-5-Hydroxyphenyl)-Anthranilic Acid  diffusion extracellular to periplasm
   N-(2-Methyl-3-Chloro-5-Hydroxyphenyl)-Anthranilic Acid [extracellular space] <-> N-(2-Methyl-3-Chloro-5-Hydroxyphenyl)-Anthranilic Acid [periplasm]

1069. Glucuronate transport in via proton symport N-(2-Methyl-3-Chloro-5-Hydroxyphenyl)-Anthranilic Acid, periplasmatic
   H+ [periplasm] + N-(2-Methyl-3-Chloro-5-Hydroxyphenyl)-Anthranilic Acid [periplasm] -> H+ [cytosol] + N-(2-Methyl-3-Chloro-5-Hydroxyphenyl)-Anthranilic Acid [cytosol]

1070. beta-glucuronidase reaction product export N-(2-Methyl-3-Chloro-5-Hydroxyphenyl)-Anthranilic Acid, periplasmatic
   N-(2-Methyl-3-Chloro-5-Hydroxyphenyl)-Anthranilic Acid [cytosol] -> N-(2-Methyl-3-Chloro-5-Hydroxyphenyl)-Anthranilic Acid [periplasm]

1071. N-(2-Carboxy-3-Chlorophenyl)-Anthranilic Acid  diffusion extracellular to periplasm
   N-(2-Carboxy-3-Chlorophenyl)-Anthranilic Acid [extracellular space] <-> N-(2-Carboxy-3-Chlorophenyl)-Anthranilic Acid [periplasm]

1072. Glucuronate transport in via proton symport N-(2-Carboxy-3-Chlorophenyl)-Anthranilic Acid, periplasmatic
   H+ [periplasm] + N-(2-Carboxy-3-Chlorophenyl)-Anthranilic Acid [periplasm] -> H+ [cytosol] + N-(2-Carboxy-3-Chlorophenyl)-Anthranilic Acid [cytosol]

1073. N-(2-Methyl-3-Chloro-4-Metoxyphenyl)-Anthranilic Acid  diffusion extracellular to periplasm
   N-(2-Methyl-3-Chloro-4-Metoxyphenyl)-Anthranilic Acid [extracellular space] <-> N-(2-Methyl-3-Chloro-4-Metoxyphenyl)-Anthranilic Acid [periplasm]

1074. Glucuronate transport in via proton symport N-(2-Methyl-3-Chloro-4-Metoxyphenyl)-Anthranilic Acid, periplasmatic
   H+ [periplasm] + N-(2-Methyl-3-Chloro-4-Metoxyphenyl)-Anthranilic Acid [periplasm] -> H+ [cytosol] + N-(2-Methyl-3-Chloro-4-Metoxyphenyl)-Anthranilic Acid [cytosol]

1075. beta-glucuronidase reaction product export Tolfenamic Acid, periplasmatic
   Tolfenamic Acid [cytosol] -> Tolfenamic Acid [periplasm]

1076. Tolfenamic Acid diffusion extracellular to periplasm
   Tolfenamic Acid [extracellular space] <-> Tolfenamic Acid [periplasm]

1077. Telmisartan Glucuronide diffusion extracellular to periplasm
   Telmisartan Glucuronide [extracellular space] <-> Telmisartan Glucuronide [periplasm]

1078. Glucuronate transport in via proton symport Telmisartan Glucuronide, periplasmatic
   H+ [periplasm] + Telmisartan Glucuronide [periplasm] -> H+ [cytosol] + Telmisartan Glucuronide [cytosol]

1079. beta-glucuronidase reaction product export Telmisartan, periplasmatic
   Telmisartan [cytosol] -> Telmisartan [periplasm]

1080. Telmisartan diffusion extracellular to periplasm
   Telmisartan [extracellular space] <-> Telmisartan [periplasm]

1081. beta-glucuronidase reaction product export thiomethyl-conjugate-acetaminophen, periplasmatic
   thiomethyl-conjugate-acetaminophen [cytosol] -> thiomethyl-conjugate-acetaminophen [periplasm]

1082. thiomethyl-conjugate-acetaminophen diffusion extracellular to periplasm
   thiomethyl-conjugate-acetaminophen [extracellular space] <-> thiomethyl-conjugate-acetaminophen [periplasm]

1083. Trimethylamine N-oxide diffusion extracellular to periplasm
   Trimethylamine N-oxide [extracellular space] <-> Trimethylamine N-oxide [periplasm]

1084. trimethylamine diffusion extracellular to periplasm
   trimethylamine [extracellular space] <-> trimethylamine [periplasm]

1085. Tolcapone N-Acetyl Amino Glucuronide diffusion extracellular to periplasm
   Tolcapone N-Acetyl Amino Glucuronide [extracellular space] <-> Tolcapone N-Acetyl Amino Glucuronide [periplasm]

1086. Glucuronate transport in via proton symport Tolcapone N-Acetyl Amino Glucuronide, periplasmatic
   H+ [periplasm] + Tolcapone N-Acetyl Amino Glucuronide [periplasm] -> H+ [cytosol] + Tolcapone N-Acetyl Amino Glucuronide [cytosol]

1087. beta-glucuronidase reaction product export Tolcapone N-Acetyl Amino Metabolite, periplasmatic
   Tolcapone N-Acetyl Amino Metabolite [cytosol] -> Tolcapone N-Acetyl Amino Metabolite [periplasm]

1088. Tolcapone N-Acetyl Amino Metabolite diffusion extracellular to periplasm
   Tolcapone N-Acetyl Amino Metabolite [extracellular space] <-> Tolcapone N-Acetyl Amino Metabolite [periplasm]

1089. Tolcapone Amine Glucuronide diffusion extracellular to periplasm
   Tolcapone Amine Glucuronide [extracellular space] <-> Tolcapone Amine Glucuronide [periplasm]

1090. Glucuronate transport in via proton symport Tolcapone Amine Glucuronide, periplasmatic
   H+ [periplasm] + Tolcapone Amine Glucuronide [periplasm] -> H+ [cytosol] + Tolcapone Amine Glucuronide [cytosol]

1091. beta-glucuronidase reaction product export Tolcapone Amine Derivative, periplasmatic
   Tolcapone Amine Derivative [cytosol] -> Tolcapone Amine Derivative [periplasm]

1092. Tolcapone Amine Derivative diffusion extracellular to periplasm
   Tolcapone Amine Derivative [extracellular space] <-> Tolcapone Amine Derivative [periplasm]

1093. Tolcapone 3-Beta-D-Glucuronide diffusion extracellular to periplasm
   Tolcapone 3-Beta-D-Glucuronide [extracellular space] <-> Tolcapone 3-Beta-D-Glucuronide [periplasm]

1094. Glucuronate transport in via proton symport Tolcapone 3-Beta-D-Glucuronide, periplasmatic
   H+ [periplasm] + Tolcapone 3-Beta-D-Glucuronide [periplasm] -> H+ [cytosol] + Tolcapone 3-Beta-D-Glucuronide [cytosol]

1095. beta-glucuronidase reaction product export Tolcapone?Ñ?è, periplasmatic
   Tolcapone [cytosol] -> Tolcapone [periplasm]

1096. Tolcapone?Ñ?è diffusion extracellular to periplasm
   Tolcapone [extracellular space] <-> Tolcapone [periplasm]

1097. beta-glucuronidase reaction product export Tempol Hydroxylamine, periplasmatic
   Tempol Hydroxylamine [cytosol] -> Tempol Hydroxylamine [periplasm]

1098. Tempol Hydroxylamine diffusion extracellular to periplasm
   Tempol Hydroxylamine [extracellular space] <-> Tempol Hydroxylamine [periplasm]

1099. Tempol 1-O-Glucuronide And 4-O-Glucoside diffusion extracellular to periplasm
   Tempol 1-O-Glucuronide And 4-O-Glucoside [extracellular space] <-> Tempol 1-O-Glucuronide And 4-O-Glucoside [periplasm]

1100. Glucuronate transport in via proton symport Tempol 1-O-Glucuronide And 4-O-Glucoside, periplasmatic
   H+ [periplasm] + Tempol 1-O-Glucuronide And 4-O-Glucoside [periplasm] -> H+ [cytosol] + Tempol 1-O-Glucuronide And 4-O-Glucoside [cytosol]

1101. Tempol 4-O-Glucuronide diffusion extracellular to periplasm
   Tempol 4-O-Glucuronide [extracellular space] <-> Tempol 4-O-Glucuronide [periplasm]

1102. Glucuronate transport in via proton symport Tempol 4-O-Glucuronide, periplasmatic
   H+ [periplasm] + Tempol 4-O-Glucuronide [periplasm] -> H+ [cytosol] + Tempol 4-O-Glucuronide [cytosol]

1103. beta-glucuronidase reaction product export Tempol 4-O-Glucoside, periplasmatic
   Tempol 4-O-Glucoside [cytosol] -> Tempol 4-O-Glucoside [periplasm]

1104. Tempol 4-O-Glucoside diffusion extracellular to periplasm
   Tempol 4-O-Glucoside [extracellular space] <-> Tempol 4-O-Glucoside [periplasm]

1105. Trehalose diffusion extracellular to periplasm
   Trehalose [extracellular space] <-> Trehalose [periplasm]

1106. trehalose transport via PEP:Pyr PTS, periplasmatic, EC 2.7.1.69
   Phosphoenolpyruvate [cytosol] + Trehalose [periplasm] -> Pyruvate [cytosol] + alpha,alpha-Trehalose 6-phosphate [cytosol]

1107. L-tryptophan diffusion extracellular to periplasm
   L-tryptophan [extracellular space] <-> L-tryptophan [periplasm]

1108. L-tryptophan reversible transport via proton symport, periplasmatic
   H+ [periplasm] + L-tryptophan [periplasm] <-> H+ [cytosol] + L-tryptophan [cytosol]

1109. thiomethyl-sulphoxide-acetaminophen-glucuronide diffusion extracellular to periplasm
   thiomethyl-sulphoxide-acetaminophen-glucuronide [extracellular space] <-> thiomethyl-sulphoxide-acetaminophen-glucuronide [periplasm]

1110. Glucuronate transport in via proton symport thiomethyl-sulphoxide-acetaminophen-glucuronide, periplasmatic
   H+ [periplasm] + thiomethyl-sulphoxide-acetaminophen-glucuronide [periplasm] -> H+ [cytosol] + thiomethyl-sulphoxide-acetaminophen-glucuronide [cytosol]

1111. thiosulfate(2-) diffusion extracellular to periplasm
   thiosulfate(2-) [extracellular space] <-> thiosulfate(2-) [periplasm]

1112. thiosulfate transport via ABC system, periplasmatic, EC 3.6.3.25
   ATP [cytosol] + H2O [cytosol] + thiosulfate(2-) [periplasm] -> ADP [cytosol] + H+ [cytosol] + phosphate [cytosol] + thiosulfate(2-) [cytosol]

1113. tetradecanoate (n-C14:0) diffusion extracellular to periplasm
   tetradecanoate (n-C14:0) [extracellular space] <-> tetradecanoate (n-C14:0) [periplasm]

1114. Tetradecanoate transport via proton symport, periplasmatic
   H+ [periplasm] + tetradecanoate (n-C14:0) [periplasm] -> H+ [cytosol] + tetradecanoate (n-C14:0) [cytosol]

1115. L-tyrosine diffusion extracellular to periplasm
   L-tyrosine [extracellular space] <-> L-tyrosine [periplasm]

1116. L-tyrosine reversible transport via proton symport, periplasmatic
   H+ [periplasm] + L-tyrosine [periplasm] <-> H+ [cytosol] + L-tyrosine [cytosol]

1117. uracil diffusion extracellular to periplasm
   uracil [extracellular space] <-> uracil [periplasm]

1118. uracil transport in via proton symport, periplasmatic
   H+ [periplasm] + uracil [periplasm] -> H+ [cytosol] + uracil [cytosol]

1119. Uridine diffusion extracellular to periplasm
   Uridine [extracellular space] <-> Uridine [periplasm]

1120. Uridine Transport in via Proton Symport Reversible, periplasmatic
   H+ [periplasm] + Uridine [periplasm] <-> H+ [cytosol] + Uridine [cytosol]

1121. L-valine diffusion extracellular to periplasm
   L-valine [extracellular space] <-> L-valine [periplasm]

1122. L-valine transport via ABC system, periplasmatic
   ATP [cytosol] + H2O [cytosol] + L-valine [periplasm] -> ADP [cytosol] + H+ [cytosol] + phosphate [cytosol] + L-valine [cytosol]

1123. L-valine reversible transport via proton symport, periplasmatic
   H+ [periplasm] + L-valine [periplasm] <-> H+ [cytosol] + L-valine [cytosol]

1124. Xanthine diffusion extracellular to periplasm
   Xanthine [extracellular space] <-> Xanthine [periplasm]

1125. xanthine transport in via proton symport, periplasmatic
   H+ [periplasm] + Xanthine [periplasm] -> H+ [cytosol] + Xanthine [cytosol]

1126. xanthosine diffusion extracellular to periplasm
   xanthosine [extracellular space] <-> xanthosine [periplasm]

1127. Xanthosine transport via proton symport (periplasm), periplasmatic
   H+ [periplasm] + xanthosine [periplasm] <-> H+ [cytosol] + xanthosine [cytosol]

1128. aldehydo-D-xylose diffusion extracellular to periplasm
   aldehydo-D-xylose [extracellular space] <-> aldehydo-D-xylose [periplasm]

1129. D-xylose transport via ABC system, periplasmatic
   ATP [cytosol] + H2O [cytosol] + aldehydo-D-xylose [periplasm] -> ADP [cytosol] + H+ [cytosol] + phosphate [cytosol] + aldehydo-D-xylose [cytosol]

1130. D-Xylose Reversible Transport, periplasmatic
   aldehydo-D-xylose [periplasm] <-> aldehydo-D-xylose [cytosol]

1131. Zinc diffusion extracellular to periplasm
   Zinc [extracellular space] <-> Zinc [periplasm]

1132. zinc transport via ABC system, periplasmatic, EC 3.6.3.5
   ATP [cytosol] + H2O [cytosol] + Zinc [periplasm] -> ADP [cytosol] + H+ [cytosol] + phosphate [cytosol] + Zinc [cytosol]